One subsystem of 548479.6 (emmamglass/ProbioticsAndWomensHealth), a genome-scale metabolic model of Mobiluncus curtisii ATCC 43063: 37 reactions and 37 genes.
The model file names no subsystems; reactions are grouped by the subsystem or pathway that their identifiers have in BiGG, VMH, KEGG or MetaCyc, so a group may be only a fragment of its pathway.
Gene identifiers with a prefix, such as cts:Ctha_1895, appear to be sequence matches in KEGG and can belong to other species.

1. CARBPSYN-RXN, EC 6.3.5.5
   L-Glutamine + H2O + 2 ATP + H2CO3 => Carbamoylphosphate + 2 ADP + Phosphate + L-Glutamate + 2 H+  (cytosol)
   Genes: cts:Ctha_1895 or haxi:HAALTHF_04080n

2. ASPCARBTRANS-RXN, EC 2.1.3.2
   L-Aspartate + Carbamoylphosphate => N-Carbamoyl-L-aspartate + Phosphate + H+  (cytosol)
   Genes: mcu:HMPREF0573_11715

3. Dihydroorotase, EC 3.5.2.3
   H+ + N-Carbamoyl-L-aspartate <=> H2O + S-Dihydroorotate  (cytosol)
   Genes: mcu:HMPREF0573_11714

4. (S)-dihydroorotate:quinone oxidoreductase, EC 1.3.5.2
   S-Dihydroorotate + Chinone <=> Orotate + Quinol  (cytosol)
   Genes: mcu:HMPREF0573_11810

5. (S)-Dihydroorotate:Nad+ Oxidoreductase, EC 1.3.1.14, 1.3.3.2
   NAD + S-Dihydroorotate <=> NADH + H+ + Orotate  (cytosol)
   Genes: csy:CENSYa_0556

6. OPRT, EC 2.4.2.10
   Orotidylic acid + PPi + H+ <=> PRPP + Orotate  (cytosol)
   Genes: mcu:HMPREF0573_10535

7. UMP diphosphorylase, EC 2.4.2.9
   Uracil + PRPP => PPi + H+ + UMP  (cytosol)
   Genes: mcu:HMPREF0573_11716 or mcu:HMPREF0573_10599

8. Ump Kinase, EC 2.7.4.14, 2.7.4.22, 2.7.4.4
   ATP + H+ + UMP <=> ADP + UDP  (cytosol)
   Genes: mcu:HMPREF0573_11339 or mcu:HMPREF0573_11625

9. Rxnqt-4150, EC 3.1.3.5
   H2O + UMP => Phosphate + Uridine  (cytosol)
   Genes: panc:E2636_11675 or serj:SGUI_1724 or orn:DV701_13075 or hea:HL652_15970 or bih:BIP78_1623

10. Cytidine Deaminase, EC 3.5.4.5
   Cytidine + H2O + H+ <=> Uridine + NH3  (cytosol)
   Genes: mcu:HMPREF0573_11778

11. Cytidine-5'-Monophosphate Phosphoribohydrolase, EC 3.2.2.10
   H2O + CMP <=> Cytosine + alpha-D-Ribose 5-phosphate  (cytosol)
   Genes: sks:FCN78_03175

12. Cytidine ribohydrolase, EC 3.2.2.3, 3.2.2.8
   H2O + Cytidine <=> D-Ribose + Cytosine  (cytosol)

13. ATP:UDP phosphotransferase, EC 2.7.4.6
   ATP + UDP <=> ADP + UTP  (cytosol)
   Genes: mcu:HMPREF0573_10182

14. CTP aminohydrolase, EC 3.5.4.13
   H2O + CTP + H+ <=> NH3 + UTP  (cytosol)
   Genes: mcu:HMPREF0573_10559

15. Atp:2'-Deoxy-5-Hydroxymethylcytidine-5'-Diphosphate Phosphotransferase, EC 2.7.4.6
   2'-Deoxy-5-hydroxymethylcytidine-5'-diphosphate + ATP <=> 2'-Deoxy-5-hydroxymethylcytidine-5'-triphosphate + ADP  (cytosol)
   Genes: mcu:HMPREF0573_10182

16. 3-Hydroxypropionate:Nadp+ Oxidoreductase, EC 1.1.1.-, 1.1.1.298
   Hydracrylic acid + NADP <=> 3-Oxopropanoate + NADPH + H+  (cytosol)
   Genes: gxl:H845_1616 or ljr:NCTC11533_01402

17. 5'-Nucleotidase (Dcmp), EC 3.1.3.-, 3.1.3.5
   dCMP + H2O => Phosphate + Deoxycytidine  (cytosol)
   Genes: panc:E2636_11675 or serj:SGUI_1724 or orn:DV701_13075 or hea:HL652_15970 or bih:BIP78_1623

18. Deoxycytidine aminohydrolase, EC 3.5.4.14, 3.5.4.5
   Deoxycytidine + H2O + H+ <=> Deoxyuridine + NH3  (cytosol)
   Genes: mcu:HMPREF0573_11778

19. Cytidine-5'-Monophosphate Phosphohydrolase, EC 3.1.3.5, 3.1.3.91
   H2O + CMP => Phosphate + Cytidine  (cytosol)
   Genes: panc:E2636_11675 or serj:SGUI_1724 or orn:DV701_13075 or hea:HL652_15970 or bih:BIP78_1623

20. P1,P4-Bis(5'-Uridyl)-Tetraphosphate Uridylohydrolase, EC 3.6.1.17
   UppppU + H2O => UTP + H+ + UMP  (cytosol)
   Genes: rch:RUM_04020 or pyr:P186_0995

21. ODCase, EC 4.1.1.23
   H+ + Orotidylic acid => CO2 + UMP  (cytosol)
   Genes: mcu:HMPREF0573_11712

22. Cytidylate Kinase, EC 2.7.4.14, 2.7.4.25
   ATP + CMP + H+ <=> ADP + CDP  (cytosol)
   Genes: mcu:HMPREF0573_11625

23. 2'-Deoxycytidine diphosphate:oxidized-thioredoxin 2'-oxidoreductase, EC 1.17.4.1
   CDP + trdrd <=> dCDP + H2O + trdox  (cytosol)
   Genes: jpo:G7058_09485 or mcu:HMPREF0573_10607 or mcu:HMPREF0573_10609

24. Dcdp Phosphotransferase, EC 2.7.4.6
   ATP + dCDP <=> dCTP + ADP  (cytosol)
   Genes: mcu:HMPREF0573_10182

25. Dctp Deaminase, EC 3.5.4.13
   H2O + H+ + dCTP <=> NH3 + dUTP  (cytosol)
   Genes: mcu:HMPREF0573_10559

26. Dutp Pyrophosphatase, EC 3.6.1.19, 3.6.1.23
   dUTP + H2O => dUMP + PPi + 2 H+  (cytosol)
   Genes: mcu:HMPREF0573_10088 or gct:GC56T3_0826

27. ATP:dUMP phosphotransferase, EC 2.7.4.4, 2.7.4.9
   ATP + H+ + dUMP <=> ADP + dUDP  (cytosol)
   Genes: mcu:HMPREF0573_10851

28. 2'-Deoxyuridine 5'-diphosphate:oxidized-thioredoxin, EC 1.17.4.1
   UDP + trdrd <=> dUDP + trdox + H2O  (cytosol)
   Genes: jpo:G7058_09485 or mcu:HMPREF0573_10607 or mcu:HMPREF0573_10609

29. Dudp Phosphotransferase, EC 2.7.4.6
   ATP + dUDP <=> ADP + dUTP  (cytosol)
   Genes: mcu:HMPREF0573_10182

30. Thioredoxin Reductase (Nadph), EC 1.6.4.5, 1.8.1.9
   NADPH + H+ + trdox <=> NADP + trdrd  (cytosol)
   Genes: fgi:OP10G_1121 or mcu:HMPREF0573_10702 or miz:BAB75_14825 or tfa:BW733_11380 or mauu:NCTC10437_03774

31. 5'-Nucleotidase (Dump), EC 3.1.3.5
   H2O + dUMP => Phosphate + Deoxyuridine  (cytosol)
   Genes: panc:E2636_11675 or serj:SGUI_1724 or orn:DV701_13075 or hea:HL652_15970 or bih:BIP78_1623

32. 5,10-Methylenetetrahydrofolate:dUMP C-methyltransferase, EC 2.1.1.45
   5-10-Methylenetetrahydrofolate + dUMP => dTMP + Dihydrofolate  (cytosol)
   Genes: mcu:HMPREF0573_10014

33. Thymidylate Kinase, EC 2.7.4.12, 2.7.4.13, 2.7.4.9
   dTMP + ATP + H+ <=> ADP + dTDP  (cytosol)
   Genes: mcu:HMPREF0573_10851

34. Dtdp Phosphotransferase, EC 2.7.4.6
   dTDP + ATP <=> TTP + ADP  (cytosol)
   Genes: mcu:HMPREF0573_10182

35. 5'-nucleotidase (dTMP), EC 3.1.3.35, 3.1.3.5
   H2O + dTMP => Thymidine + Phosphate  (cytosol)
   Genes: panc:E2636_11675 or serj:SGUI_1724 or orn:DV701_13075 or hea:HL652_15970 or bih:BIP78_1623

36. Cytidylate Kinase, EC 2.7.4.14, 2.7.4.25
   ATP + H+ + dCMP <=> ADP + dCDP  (cytosol)
   Genes: mcu:HMPREF0573_11625

37. ATP:CDP phosphotransferase, EC 2.7.4.6
   ATP + CDP <=> ADP + CTP  (cytosol)
   Genes: mcu:HMPREF0573_10182

Genes: jpo:G7058_09485, mcu:HMPREF0573_10607, mcu:HMPREF0573_10609, mcu:HMPREF0573_10088, gct:GC56T3_0826, cts:Ctha_1895, haxi:HAALTHF_04080n, fgi:OP10G_1121, mcu:HMPREF0573_10702, miz:BAB75_14825, tfa:BW733_11380, mauu:NCTC10437_03774, sks:FCN78_03175, mcu:HMPREF0573_11339, mcu:HMPREF0573_11625, mcu:HMPREF0573_10182, mcu:HMPREF0573_10851, gxl:H845_1616, ljr:NCTC11533_01402, mcu:HMPREF0573_11778, panc:E2636_11675, serj:SGUI_1724, orn:DV701_13075, hea:HL652_15970, bih:BIP78_1623, mcu:HMPREF0573_11810, csy:CENSYa_0556, mcu:HMPREF0573_10535, mcu:HMPREF0573_11716, mcu:HMPREF0573_10599, rch:RUM_04020, pyr:P186_0995, mcu:HMPREF0573_11712, mcu:HMPREF0573_11715, mcu:HMPREF0573_10014, mcu:HMPREF0573_11714, mcu:HMPREF0573_10559

Subsystem: Pyrimidine metabolism